One subsystem of bsubtilis (hollowjellyfish0405/GEM-Analysis-gapseq-AlphaGEM-Zebrafish), a genome-scale metabolic model of an organism or community that the file does not name: 8 reactions and 1 gene.

- H2O + Chitobiose → 2 N-Acetyl-D-glucosamine in the cytosol. chitobiose N-acetylglucosaminohydrolase (EC 3.2.1.52, 3.2.1.29, 3.2.1.30), encoded by sp_P40406_P40406. KEGG R00022, R06141; MetaNetX MNXR95628.
- H2O + GA2 → LacCer + N-Acetyl-D-chondrosamine in the cytosol. beta-D-Galactosyl-1,4-beta-D-glucosylceramide N-acetylhexosaminohydrolase (EC 3.2.1.52, 3.2.1.29, 3.2.1.30), encoded by sp_P40406_P40406. KEGG R03492, R06001; MetaNetX MNXR108207.
- H2O + Globoside → N-Acetyl-D-chondrosamine + Trihexosylceramide in the cytosol. Trihexosylceramide N-acetylhexosaminohydrolase (EC 3.2.1.52, 3.2.1.29, 3.2.1.30), encoded by sp_P40406_P40406. KEGG R04184, R05963; MetaNetX MNXR108717.
- H2O + GM2 → N-Acetyl-D-chondrosamine + GM3 in the cytosol. N-Acetyl-D-galactosaminyl-(N-acetylneuraminyl)-D-galactosyl-D- glucosylceramide N-acetylhexosaminohydrolase (EC 3.2.1.52, 3.2.1.29, 3.2.1.30), encoded by sp_P40406_P40406. KEGG R04586, R06004; MetaNetX MNXR108983.
- H2O + Chitobiose → 2 N-Acetyl-beta-D-glucosamine in the cytosol. chitobiose N-acetylglucosaminohydrolase (EC 3.2.1.52, 3.2.1.29, 3.2.1.30), encoded by sp_P40406_P40406.
- H2O + GA2 → LacCer + N-Acetyl-beta-D-galactosamine in the cytosol. beta-D-Galactosyl-1,4-beta-D-glucosylceramide N-acetylhexosaminohydrolase (EC 3.2.1.52, 3.2.1.29, 3.2.1.30), encoded by sp_P40406_P40406.
- H2O + Globoside → Trihexosylceramide + N-Acetyl-beta-D-galactosamine in the cytosol. Trihexosylceramide N-acetylhexosaminohydrolase (EC 3.2.1.52, 3.2.1.29, 3.2.1.30), encoded by sp_P40406_P40406.
- H2O + GM2 → GM3 + N-Acetyl-beta-D-galactosamine in the cytosol. N-Acetyl-D-galactosaminyl-(N-acetylneuraminyl)-D-galactosyl-D- glucosylceramide N-acetylhexosaminohydrolase (EC 3.2.1.52, 3.2.1.29, 3.2.1.30), encoded by sp_P40406_P40406.

Subsystem: chitin degradation III (Serratia)